# Phosphatidylcholine Biosynthesis PC(22:1(13Z)/22:5(7Z,10Z,13Z,16Z,19Z)) (SMP0080833, PW081849)

Organism: Bos taurus
Category: Metabolite Pathway / Metabolic
Propagated by homology from SMP0014849

## Summary
Phosphatidylcholines (PC) are a class of phospholipids that incorporate a phosphocholine headgroup into a diacylglycerol backbone. They are the most abundant phospholipid in eukaryotic cell membranes and has both structural and signalling roles. In eukaryotes, there exist two phosphatidylcholine biosynthesis pathways: the Kennedy pathway and the methylation pathway. The Kennedy pathway begins with the direct phosphorylation of free choline into phosphocholine followed by conversion into CDP-choline and subsequently phosphatidylcholine. It is the major synthesis route in animals. The methylation pathway involves the 3 successive methylations of phosphatidylethanolamine to form phosphatidylcholine. The first reaction of the Kennedy pathway involves the cytosol-localized enzyme choline/ethanolamine kinase catalyzing the conversion of choline into phosphocholine. Second, choline-phosphate cytidylyltransferase, localized to the endoplasmic reticulum membrane, catalyzes the conversion of phosphocholine to CDP-choline. Last, choline/ethanolaminephosphotransferase catalyzes phosphatidylcholine biosynthesis from CDP-choline. It requires either magnesium or manganese ions as cofactors. A parallel Kennedy pathway forms phosphatidylethanolamine from ethanolamine - the only difference being a different enzyme, ethanolamine-phosphate cytidylyltransferase, catalyzing the second step. Phosphatidylethanolamine is also synthesized from phosphatidylserine in the mitochondrial membrane by phosphatidylserine decarboxylase. Phosphatidylethanolamine funnels into the methylation pathway in which phosphatidylethanolamine N-methyltransferase (PEMT) then catalyzes three sequential N-methylation steps to convert phosphatidylethanolamine to phosphatidylcholine. PEMT uses S-adenosyl-L-methionine as a methyl donor.

## Reactions and transport
1. PS(22:1(13Z)/22:5(7Z,10Z,13Z,16Z,19Z)) => PE(22:1(13Z)/22:5(7Z,10Z,13Z,16Z,19Z)) + Carbon dioxide; catalyst: Phosphatidylserine decarboxylase proenzyme, mitochondrial (PISD)
2. Transport: PE(22:1(13Z)/22:5(7Z,10Z,13Z,16Z,19Z)) [Mitochondrial Inner Membrane] => PE(22:1(13Z)/22:5(7Z,10Z,13Z,16Z,19Z)) [Mitochondrial membrane]
3. Transport: PE(22:1(13Z)/22:5(7Z,10Z,13Z,16Z,19Z)) [Endoplasmic Reticulum Membrane] => PE(22:1(13Z)/22:5(7Z,10Z,13Z,16Z,19Z)) [Mitochondrial membrane]
4. PE(22:1(13Z)/22:5(7Z,10Z,13Z,16Z,19Z)) + S-Adenosylmethionine => S-Adenosylhomocysteine + PE-NMe(22:1(13Z)/22:5(7Z,10Z,13Z,16Z,19Z)); catalyst: Phosphatidylethanolamine N-methyltransferase (PEMT)
5. PE-NMe(22:1(13Z)/22:5(7Z,10Z,13Z,16Z,19Z)) + S-Adenosylmethionine => PE-NMe2(22:1(13Z)/22:5(7Z,10Z,13Z,16Z,19Z)) + S-Adenosylhomocysteine; catalyst: Phosphatidylethanolamine N-methyltransferase (PEMT); EC 2.1.1.71
6. PE-NMe2(22:1(13Z)/22:5(7Z,10Z,13Z,16Z,19Z)) + S-Adenosylmethionine => PC(22:1(13Z)/22:5(7Z,10Z,13Z,16Z,19Z)) + S-Adenosylhomocysteine; catalyst: Phosphatidylethanolamine N-methyltransferase (PEMT); EC 2.1.1.71
7. Transport: PC(22:1(13Z)/22:5(7Z,10Z,13Z,16Z,19Z)) [Endoplasmic Reticulum Membrane] => PC(22:1(13Z)/22:5(7Z,10Z,13Z,16Z,19Z)) [Mitochondrial membrane]
8. Ethanolamine + Adenosine triphosphate => Adenosine diphosphate + Hydrogen Ion + O-Phosphoethanolamine; catalyst: Choline kinase alpha (CHKA); EC 2.7.1.82
9. Cytidine triphosphate + O-Phosphoethanolamine => CDP-Ethanolamine + Pyrophosphate; catalyst: Ethanolamine-phosphate cytidylyltransferase (PCYT2); EC 2.7.7.14
10. CDP-Ethanolamine + DG(22:1(13Z)/22:5(7Z,10Z,13Z,16Z,19Z)/0:0) => Cytidine monophosphate + PE(22:1(13Z)/22:5(7Z,10Z,13Z,16Z,19Z)); catalyst: Ethanolaminephosphotransferase 1 (SELENOI)
11. Choline + Adenosine triphosphate => Adenosine diphosphate + Phosphorylcholine; catalyst: Choline kinase alpha (CHKA)
12. Cytidine triphosphate + Phosphorylcholine => CDP-Choline + Pyrophosphate; catalyst: Ethanolamine-phosphate cytidylyltransferase (PCYT2); EC 2.7.7.15
13. DG(22:1(13Z)/22:5(7Z,10Z,13Z,16Z,19Z)/0:0) + CDP-Choline => Cytidine monophosphate + PC(22:1(13Z)/22:5(7Z,10Z,13Z,16Z,19Z)) + Hydrogen Ion; catalyst: Ethanolaminephosphotransferase 1 (SELENOI)

## Proteins
Phosphatidylethanolamine N-methyltransferase (PEMT, Q7YRH6); Phosphatidylserine decarboxylase proenzyme, mitochondrial (PISD, Q58DH2); Ethanolamine-phosphate cytidylyltransferase (PCYT2, Q5EA75); Choline kinase alpha (CHKA, F1MI39); Ethanolaminephosphotransferase 1 (SELENOI, Q17QM4)

## Metabolites
Adenosine diphosphate; Adenosine triphosphate; CDP-Choline; CDP-Ethanolamine; Carbon dioxide; Choline; Cytidine monophosphate; Cytidine triphosphate; DG(22:1(13Z)/22:5(7Z,10Z,13Z,16Z,19Z)/0:0); Ethanolamine; Hydrogen Ion; O-Phosphoethanolamine; PC(22:1(13Z)/22:5(7Z,10Z,13Z,16Z,19Z)); PE(22:1(13Z)/22:5(7Z,10Z,13Z,16Z,19Z)); PE-NMe(22:1(13Z)/22:5(7Z,10Z,13Z,16Z,19Z)); PE-NMe2(22:1(13Z)/22:5(7Z,10Z,13Z,16Z,19Z)); PS(22:1(13Z)/22:5(7Z,10Z,13Z,16Z,19Z)); Phosphorylcholine; Pyrophosphate; S-Adenosylhomocysteine; S-Adenosylmethionine

## References
PMID 16305752, PMID 19393038, PMID 6859873